Organism: Saccharomyces cerevisiae
Category: Metabolic

## Description
The biosynthesis of cardiolipin (CL) begins in the endoplasmic reticulum. Glycerone phosphate interacts with an NADPH resulting in the release of NADP and glycerol 3-phosphate. Glycerol 3-phosphate reacts with glycerol-3-phosphate O-acyltransferase resulting in the release of 1-acyl-sn-glycerol 3-phosphate (lysophosphatidic acid or LysoPA). The resulting compound reacts with an acyl-CoA via lysophosphatidate acyltransferase, resulting in the release of a phosphatidic acid (PA or 1,2-diacyl-sn-glycerol 3-phosphate). Phosphatidic acid is transported to the mitochondrial outer membrane. Once in, it gets transported into the mitochondrial inner membrane. The phosphatidic acid reacts with cytidine triphosphate through a phosphatidate cytidyltransferase resulting in the release of a CDP-diacylglycerol (CDP-DG). The resulting compound reacts with a glycerol 3-phosphate through a CDP-diacylglycerol-glycerol-3-phosphate 3-phosphatidyltransferase resulting in the release of cytidine monophosphate and phosphatidylglycerophosphate (PGP). PGP reacts with phosphatidylglycerophosphatase GEP4 resulting in the release of phosphatidylglycerol (PG). PG reacts with a CDP-DG through a cardiolipin synthase resulting in the release of CL and cytidine monophosphate. Cardiolipin remodelling begins with the removal of an acyl chain to form 1-monolysocardiolipin (1-MLCL) via the lipase Cld1p. This is followed by the enzyme Taz1p transferring an acyl chain from a phospholipid (e.g. phosphatidylcholine) to reform cardiolipin.

## Steps
1. Hydrogen Ion + Glycerone phosphate + NADPH => NADP + Glycerol 3-phosphate
2. (2E)-Hexadecenoyl-CoA + Glycerol 3-phosphate => Coenzyme A + 1-palmitoylglycerol 3-phosphate; enzyme: Glycerol-3-phosphate O-acyltransferase (GPT2, SCT1)
3. Palmityl-CoA + 1-palmitoylglycerol 3-phosphate => Coenzyme A + PA(14:1(9Z)/14:1(11Z)); enzyme: oleoyl-CoA: lysophosphatidate acyltransferase (LOA1, ALE1, TGL4, SLC1, TGL5)
4. Transport: PA(14:1(9Z)/14:1(11Z)) [Endoplasmic Reticulum] => PA(14:1(9Z)/14:1(11Z)) [Mitochondrial Outer Membrane]; transporter: ERMES COMPLEX (MMM1, MDM12, MDM10, MDM34)
5. Transport: PA(14:1(9Z)/14:1(11Z)) [Mitochondrial Outer Membrane] => PA(14:1(9Z)/14:1(11Z)) [Inner Membrane]; transporter: Ups1/Mdm35p heterodimer (UPS1, MDM35)
6. Cytidine triphosphate + Hydrogen Ion + PA(14:1(9Z)/14:1(11Z)) => CDP-DG(14:1(9Z)/14:1(11Z)) + Pyrophosphate; enzyme: Phosphatidate cytidylyltransferase (CDS1, TAM41); EC 2.7.7.41
7. CDP-DG(14:1(9Z)/14:1(11Z)) + Glycerol 3-phosphate => Cytidine monophosphate + PGP(16:0/16:0) + Hydrogen Ion; enzyme: CDP-diacylglycerol--glycerol-3-phosphate 3-phosphatidyltransferase (PGS1); EC 2.7.8.5
8. Water + PGP(16:0/16:0) => PG(16:0/16:0) + Phosphate; enzyme: Phosphatidylglycerophosphatase GEP4, mitochondrial (GEP4); EC 3.1.3.27
9. PG(16:0/16:0) + CDP-DG(16:1(9Z)/24:1(11Z)) => Cytidine monophosphate + CL(14:1(9Z)/14:1(11Z)/16:1(9Z)/24:1(11Z)) + Hydrogen Ion; enzyme: Cardiolipin synthase (CMP-forming) (CRD1); EC 2.7.8.41
10. CL(14:1(9Z)/14:1(11Z)/16:1(9Z)/24:1(11Z)) => CL(14:1(9Z)/14:1(11Z)/16:1(9Z)/24:1(11Z)) (the change is not specified)
11. CL(14:1(9Z)/14:1(11Z)/16:1(9Z)/24:1(11Z)) => 1-MLCL(0:0/16:0/16:0/16:0); enzyme: lipase Cldp1 (CENPK1137D_3078)
12. 1-MLCL(0:0/16:0/16:0/16:0) => 2-MLCL(16:0/16:0/16:0/0:0)
13. 2-MLCL(16:0/16:0/16:0/0:0) => 2-MLCL(16:0/16:0/16:0/0:0) (the change is not specified)
14. 2-MLCL(16:0/16:0/16:0/0:0) => CL(14:1(9Z)/14:1(11Z)/16:1(9Z)/24:1(11Z)); enzyme: transacylase Taz1p (CENPK1137D_1833)

## Proteins
Glycerol-3-phosphate O-acyltransferase 2 (GPT2, P36148); Glycerol-3-phosphate O-acyltransferase 1 (SCT1, P32784); acyl-CoA:lyso-phospholipid acyltransferase (ALE1, Q08548); Probable 1-acyl-sn-glycerol-3-phosphate acyltransferase (SLC1, P33333); Lipase 4 (TGL4, P36165); Lysophosphatidic acid:oleoyl-CoA acyltransferase 1 (LOA1, Q06508); Lipase 5 (TGL5, Q12043); CDP-diacylglycerol--glycerol-3-phosphate 3-phosphatidyltransferase (PGS1, P25578); Phosphatidate cytidylyltransferase, mitochondrial (TAM41, P53230); Phosphatidylglycerophosphatase GEP4, mitochondrial (GEP4, P38812); Protein UPS1, mitochondrial (UPS1, Q05776); Mitochondrial distribution and morphology protein 34 (MDM34, P53083); Phosphatidate cytidylyltransferase (CDS1, P38221); Mitochondrial distribution and morphology protein 35 (MDM35, O60200); Maintenance of mitochondrial morphology protein 1 (MMM1, P41800); Mitochondrial distribution and morphology protein 10 (MDM10, P18409); Mitochondrial distribution and morphology protein 12 (MDM12, Q92328); Cardiolipin synthase (CMP-forming) (CRD1, Q07560); lipase Cldp1 (CENPK1137D_3078, N1P9W4); transacylase Taz1p (CENPK1137D_1833, N1NWI7)

## Metabolites
(2E)-Hexadecenoyl-CoA; 1-MLCL(0:0/16:0/16:0/16:0); 1-palmitoylglycerol 3-phosphate; 2-MLCL(16:0/16:0/16:0/0:0); CDP-DG(14:1(9Z)/14:1(11Z)); CDP-DG(16:1(9Z)/24:1(11Z)); CL(14:1(9Z)/14:1(11Z)/16:1(9Z)/24:1(11Z)); Coenzyme A; Cytidine monophosphate; Cytidine triphosphate; Glycerol 3-phosphate; Glycerone phosphate; Hydrogen Ion; NADP; NADPH; PA(14:1(9Z)/14:1(11Z)); PG(16:0/16:0); PGP(16:0/16:0); Palmityl-CoA; Phosphate; Pyrophosphate; Water

Pathway: Cardiolipin Biosynthesis CL(14:1(9Z)/14:1(11Z)/16:1(9Z)/24:1(11Z)) (SMP0009598, PW010456)